One subsystem of Lactobacillus apinorum strain Fhon13 (Tjmoutinho/Lactobacillus), a genome-scale metabolic model of Apilactobacillus apinorum: 3 reactions and 2 genes.
The model file names no subsystems; reactions are grouped by the subsystem or pathway that their identifiers have in BiGG, VMH, KEGG or MetaCyc, so a group may be only a fragment of its pathway.

1. glutamate racemase, EC 5.1.1.3
   L-Glutamate ⇌ D-Glutamate  (cytosol)
   Genes: 1218495_._3_._peg_._514

2. UDP-N-acetylmuramoyl-L-alanine:D-glutamate ligase(ADP-forming), EC 6.3.2.9
   ATP + D-Glutamate + UDP-N-acetylmuramoyl-L-alanine → ADP + Phosphate + H+ + UDP-N-acetylmuramoyl-L-alanyl-D-glutamate  (cytosol)
   Genes: 1218495_._3_._peg_._884

3. UDP-N-acetylmuramate:L-alanine ligase (ADP-forming), EC 6.3.2.8
   ATP + L-Alanine + UDP-MurNAc → ADP + Phosphate + H+ + UDP-N-acetylmuramoyl-L-alanine  (cytosol)

Genes: 1218495_._3_._peg_._884, 1218495_._3_._peg_._514

Subsystem: D-Glutamine and D-glutamate metabolism